One subsystem of Empty model structure (CompBtBs/COBRAxy), a genome-scale metabolic model of an organism or community that the file does not name: 1 reaction.

Boundary reactions, extracellular, enters the system: threoninex.

Subsystem: ['L-threonine exchange']